One subsystem of Streptomyces coelicolor A3(2) (jmcamza/biotech-strains-gems), a genome-scale metabolic model of Streptomyces coelicolor: 4 reactions and 6 genes.
The model file names no subsystems; reactions are grouped by the subsystem or pathway that their identifiers have in BiGG, VMH, KEGG or MetaCyc, so a group may be only a fragment of its pathway.

1. Hydroxyacylglutathione hydrolase, EC 3.1.2.6
   H2O + (R)-S-Lactoylglutathione => Reduced glutathione + H+ + D-Lactate  (cytosol)
   Genes: NP_624929.1 or NP_625789.1

2. Lacaldehyde reductase (R-propane-1,2-diol forming), EC 1.1.1.77
   H+ + D-Lactaldehyde + NADH <=> (R)-Propane-1,2-diol + NAD+  (cytosol)

3. Methylglyoxal synthase, EC 4.2.3.3
   Dihydroxyacetone phosphate => Methylglyoxal + Phosphate  (cytosol)
   Genes: none (spontaneous)

4. Aldose reductase (methylglyoxal), EC 1.1.1.-
   H+ + Methylglyoxal + NADPH => Acetol + NADP+  (cytosol)
   Genes: NP_624750.1 or NP_630632.1 or NP_631327.1 or NP_631636.1

Subsystem: Methylglyoxal Metabolism